ModelinRefCondition_sqdg183_9_12_15_c (bgoli/cbmpy-dev): Fatty acid biosynthesis
Organism: an organism or community that the file does not name
30 reactions.
The model file names no subsystems; reactions are grouped by the subsystem or pathway that their identifiers have in BiGG, VMH, KEGG or MetaCyc, so a group may be only a fragment of its pathway.

reaction | equation | compartment | EC | gene rule | PMID
DES_9: stearoyl-CoA desaturase (delta-9 desaturase) | 2 H+ + O2 + Octadecanoyl-ACP (n-C18_0ACP) + 2 Reduced ferredoxin => 2 H2O + cis-octadec-9-enoyl-[acyl-carrier protein] (n-C18_1) + 2 Oxidized ferredoxin | cytosol | - | - | -
G3PAT181_9: glycerol-3-phosphate acyltransferase (C18_1) | cis-octadec-9-enoyl-[acyl-carrier protein] (n-C18_1) + Glycerol 3-phosphate => acyl carrier protein + 1-octadec-9-enoyl-sn-glycerol 3-phosphate | cytosol | - | - | -
AGPAT181_9: 1-octadec-enoyl-sn-glycerol 3-phosphate O-acyltransferase (n-C18_1) | 1-octadec-9-enoyl-sn-glycerol 3-phosphate + cis-octadec-9-enoyl-[acyl-carrier protein] (n-C18_1) => acyl carrier protein + 1,2-dioctadec-9-enoyl-sn-glycerol 3-phosphate | cytosol | - | - | -
DASYN181_9: CDP-diacylglycerol synthetase (n-C18_1) | H+ + 1,2-dioctadec-9-enoyl-sn-glycerol 3-phosphate + CTP => Diphosphate + CDP-1,2-dioctadec-9-enoylglycerol | cytosol | - | - | -
PGSA181_9: Phosphatidylglycerol synthase (n-C18_1) | CDP-1,2-dioctadec-9-enoylglycerol + Glycerol 3-phosphate => H+ + CMP + Phosphatidylglycerophosphate (dioctadec-9-enoyl, n-C18_1) | cytosol | - | - | -
PGPP181_9: phosphatidylglycerol phosphate phosphatase (n-C18_1) | H2O + Phosphatidylglycerophosphate (dioctadec-9-enoyl, n-C18_1) => Phosphate + Phosphatidylglycerol (dioctadec-9-enoyl, n-C18_1) | cytosol | - | - | -
DES_12: stearoyl-CoA desaturase (delta-12 desaturase) | 2 H+ + O2 + cis-octadec-9-enoyl-[acyl-carrier protein] (n-C18_1) + 2 Reduced ferredoxin => 2 H2O + linoleoyl-ACP (n-C18_2ACP) + 2 Oxidized ferredoxin | cytosol | - | - | -
DES_6B: stearoyl-CoA desaturase (delta-6 desaturase) | 2 H+ + O2 + linoleoyl-ACP (n-C18_2ACP) + 2 Reduced ferredoxin => 2 H2O + G-linolenoilACP + 2 Oxidized ferredoxin | cytosol | - | - | -
AGPAT183_6_9_12: 1-octadec-enoyl-sn-glycerol 3-phosphate O-acyltransferase (n-C18_3) | 1-octadec-6-9-12trienoyl-sn-glycerol 3-phosphate + G-linolenoilACP => acyl carrier protein + 1,2-dioctadec-6-9-12-trienoyl-sn-glycerol 3-phosphate | cytosol | - | - | -
DASYN183_6_9_12: CDP-diacylglycerol synthetase (n-C18_3) | H+ + 1,2-dioctadec-6-9-12-trienoyl-sn-glycerol 3-phosphate + CTP => Diphosphate + CDP-1,2-dioctadec-6-9-12-trienoylglycerol | cytosol | - | - | -
PGSA183_6_9_12: Phosphatidylglycerol synthase (n-C18_3) | CDP-1,2-dioctadec-6-9-12-trienoylglycerol + Glycerol 3-phosphate => H+ + CMP + Phosphatidylglycerophosphate (dioctadec-6-9-12-trienoyl, n-C18_3) | cytosol | - | - | -
PGPP183_6_9_12: phosphatidylglycerol phosphate phosphatase (n-C18_3) | H2O + Phosphatidylglycerophosphate (dioctadec-6-9-12-trienoyl, n-C18_3) => Phosphate + Phosphatidylglycerol (dioctadec-6-9-12-trienoyl, n-C18_3) | cytosol | - | - | -
G3PAT184_6_9_12_15: glycerol-3-phosphate acyltransferase (C18_4) | G-linolenoilACP + Glycerol 3-phosphate => acyl carrier protein + 1-octadec-6-9-12trienoyl-sn-glycerol 3-phosphate | cytosol | - | - | -
AGPAT182_9_12: 1-octadec-enoyl-sn-glycerol 3-phosphate O-acyltransferase (n-C18_2) | 1-octadec-9-12-dienoyl-sn-glycerol 3-phosphate + linoleoyl-ACP (n-C18_2ACP) => acyl carrier protein + 1,2-dioctadec-9-12-dienoyl-sn-glycerol 3-phosphate | cytosol | - | - | -
DASYN182_9_12: CDP-diacylglycerol synthetase (n-C18_2) | H+ + 1,2-dioctadec-9-12-dienoyl-sn-glycerol 3-phosphate + CTP => Diphosphate + CDP-1,2-dioctadec-9-12-dienoylglycerol | cytosol | - | - | -
PGSA182_9_12: Phosphatidylglycerol synthase (n-C18_2) | CDP-1,2-dioctadec-9-12-dienoylglycerol + Glycerol 3-phosphate => H+ + CMP + Phosphatidylglycerophosphate (dioctadec-9-12-dienoyl, n-C18_2) | cytosol | - | - | -
PGPP182_9_12: phosphatidylglycerol phosphate phosphatase (n-C18_2) | H2O + Phosphatidylglycerophosphate (dioctadec-9-12-dienoyl, n-C18_2) => Phosphate + Phosphatidylglycerol (dioctadec-9-12-dienoyl, n-C18_2) | cytosol | - | - | -
DES_15: stearoyl-CoA desaturase (delta-15 desaturase) | 2 H+ + O2 + linoleoyl-ACP (n-C18_2ACP) + 2 Reduced ferredoxin => 2 H2O + 2 Oxidized ferredoxin + A-lineloyl-ACP (n-C18_3ACP) | cytosol | - | - | -
G3PAT183_9_12_15: glycerol-3-phosphate acyltransferase (C18_3) | A-lineloyl-ACP (n-C18_3ACP) + Glycerol 3-phosphate => acyl carrier protein + 1-octadec-9-12-15-trienoyl-sn-glycerol 3-phosphate | cytosol | - | - | -
AGPAT183_9_12_15: 1-octadec-enoyl-sn-glycerol 3-phosphate O-acyltransferase (n-C18_3) | A-lineloyl-ACP (n-C18_3ACP) + 1-octadec-9-12-15-trienoyl-sn-glycerol 3-phosphate => acyl carrier protein + 1,2-dioctadec-9-12-15-trienoyl-sn-glycerol 3-phosphate | cytosol | - | - | -
DASYN183_9_12_15: CDP-diacylglycerol synthetase (n-C18_3) | H+ + 1,2-dioctadec-9-12-15-trienoyl-sn-glycerol 3-phosphate + CTP => Diphosphate + CDP-1,2-dioctadec-9-12-15-trienoylglycerol | cytosol | - | - | -
PGSA183_9_12_15: Phosphatidylglycerol synthase (n-C18_3) | CDP-1,2-dioctadec-9-12-15-trienoylglycerol + Glycerol 3-phosphate => H+ + CMP + Phosphatidylglycerophosphate (dioctadec-9-12-15-trienoyl, n-C18_3) | cytosol | - | - | -
PGPP183_9_12_15: phosphatidylglycerol phosphate phosphatase (n-C18_3) | H2O + Phosphatidylglycerophosphate (dioctadec-9-12-15-trienoyl, n-C18_3) => Phosphate + Phosphatidylglycerol (dioctadec-9-12-15-trienoyl, n-C18_3) | cytosol | - | - | -
DES_6: stearoyl-CoA desaturase (delta-6 desaturase) | 2 H+ + O2 + 2 Reduced ferredoxin + A-lineloyl-ACP (n-C18_3ACP) => 2 H2O + OctadecatetraenoilACP + 2 Oxidized ferredoxin | cytosol | - | - | -
G3PAT183_6_9_12: glycerol-3-phosphate acyltransferase (C18_3) | OctadecatetraenoilACP + Glycerol 3-phosphate => acyl carrier protein + 1-octadec-6-9-12-15-tetraenoyl-sn-glycerol 3-phosphate | cytosol | - | - | -
AGPAT184_6_9_12_15: 1-octadec-enoyl-sn-glycerol 3-phosphate O-acyltransferase (n-C18_4) | 1-octadec-6-9-12-15-tetraenoyl-sn-glycerol 3-phosphate + OctadecatetraenoilACP => acyl carrier protein + 1,2-dioctadec-6-9-12-15-tetraenoyl-sn-glycerol 3-phosphate | cytosol | - | - | -
DASYN184_6_9_12_15: CDP-diacylglycerol synthetase (n-C18_4) | H+ + 1,2-dioctadec-6-9-12-15-tetraenoyl-sn-glycerol 3-phosphate + CTP => Diphosphate + CDP-1,2-dioctadec-6-9-12-15-tetraenoylglycerol | cytosol | - | - | -
PGSA184_6_9_12_15: Phosphatidylglycerol synthase (n-C18_4) | CDP-1,2-dioctadec-6-9-12-15-tetraenoylglycerol + Glycerol 3-phosphate => H+ + CMP + Phosphatidylglycerophosphate (dioctadec-6-9-12-15-tetraenoyl, n-C18_4) | cytosol | - | - | -
PGPP184_6_9_12_15: phosphatidylglycerol phosphate phosphatase (n-C18_4) | H2O + Phosphatidylglycerophosphate (dioctadec-6-9-12-15-tetraenoyl, n-C18_4) => Phosphate + Phosphatidylglycerol (dioctadec-6-9-12-15-tetraenoyl, n-C18_4) | cytosol | - | - | -
G3PAT182_9_12: glycerol-3-phosphate acyltransferase (C18_2) | linoleoyl-ACP (n-C18_2ACP) + Glycerol 3-phosphate => acyl carrier protein + 1-octadec-9-12-dienoyl-sn-glycerol 3-phosphate | cytosol | - | - | -